One subsystem of SRR9274939.asm1 (Gibbons-Lab/2021_microbiome_course_data), a genome-scale metabolic model of an organism or community that the file does not name: 7 reactions and 12 genes.
The model file names no subsystems; reactions are grouped by the subsystem or pathway that their identifiers have in BiGG, VMH, KEGG or MetaCyc, so a group may be only a fragment of its pathway.

- L-Alanine <-> D-Alanine in the cytosol. Alanine racemase (EC 5.1.1.1), encoded by k141_25_78 or k141_45_5.
- 2-Oxoglutarate + L-Alanine <-> L-Glutamate + Pyruvate in the cytosol. L-alanine transaminase (EC 2.6.1.2), encoded by k141_10_40 or k141_16_20 or k141_26_148 or k141_58_51.
- 2-Oxoglutarate + L-Aspartate <-> L-Glutamate + Oxaloacetate in the cytosol. Aspartate transaminase (EC 2.6.1.1), encoded by k141_10_40 or k141_16_20 or k141_26_15 or k141_37_34 or k141_58_51.
- L-Asparagine + H2O -> L-Aspartate + Ammonium in the cytosol. L-asparaginase (EC 3.5.1.1, 3.5.1.38, 3.5.5.4), encoded by k141_38_106 or k141_45_13.
- L-Aspartate + ATP + L-Glutamine + H2O -> AMP + L-Asparagine + L-Glutamate + H+ + Diphosphate in the cytosol. Asparagine synthase (glutamine-hydrolysing) (EC 6.3.5.4), encoded by k141_38_106.
- L-Aspartate + H2O + O2 -> Hydrogen peroxide + Ammonium + Oxaloacetate in the cytosol. L-aspartate oxidase (EC 1.4.3.16, 1.4.3.2), encoded by k141_60_126.
- L-Aspartate -> Fumarate + Ammonium in the cytosol. L-aspartase (EC 4.3.1.1), encoded by k141_64_12.

Genes: k141_25_78, k141_45_5, k141_10_40, k141_16_20, k141_26_148, k141_58_51, k141_38_106, k141_45_13, k141_60_126, k141_64_12, k141_26_15, k141_37_34

Subsystem: Alanine and Aspartate Metabolism